Reactions with no subsystem in Ectocarpus (part 2 of 9)
Subsystem of fwgem Ectocarpus sp6 SP, a genome-scale metabolic model of Ectocarpus. It holds 937 reactions and 2510 genes.

reaction | equation | compartment | EC | gene rule | PMID
3.2.2.21-RXN: 3-methyladenine DNA glycosylase II | an alkylated DNA + H2O -> a DNA containing an apurinic/apyrimidinic site + an alkylated nucleobase | cytosol | - | Ecto_sp6_S_contig160_4617_1 | -
4.2.99.18-RXN: AP endonuclease class I | a DNA containing an apurinic/apyrimidinic site -> a DNA with 3'-terminal unsaturated sugar + a 5'-phospho-[DNA] + H+ | cytosol | - | (Ecto_sp6_S_contig11_1188_1) or (Ecto_sp6_S_contig4_11471_1) or (Ecto_sp6_S_contig2_5959_1) or (Ecto_sp6_S_contig4_11576_1) or (Ecto_sp6_S_contig35_10382_1) or (Ecto_sp6_S_contig9_18228_1) or (Ecto_sp6_S_contig27_8210_1) or (Ecto_sp6_S_contig26_7882_1) or (Ecto_sp6_S_contig100_713_1) or (Ecto_sp6_S_contig121_2298_1) or (Ecto_sp6_S_contig74_16498_1) or (Ecto_sp6_S_contig14_3452_1) or (Ecto_sp6_S_contig25_7788_1) or (Ecto_sp6_S_contig27_8164_1) or (Ecto_sp6_S_contig25_7773_1) or (Ecto_sp6_S_contig25_7773_1 and Ecto_sp6_S_contig25_7788_1) or (Ecto_sp6_S_contig23_7278_1) | -
DNA-LIGASE-ATP-RXN: DNA joinase | ATP + a [DNA]-3'-hydroxyl + a 5'-phospho-[DNA] -> a deoxyribonucleic acid + AMP + diphosphate | cytosol | - | (Ecto_sp6_S_contig7_15985_1) or (Ecto_sp6_S_contig3_9054_1) or (Ecto_sp6_S_contig23_7117_1) or (Ecto_sp6_S_contig51_13556_1) or (Ecto_sp6_S_contig1_284_1) or (Ecto_sp6_S_contig81_17364_1) or (Ecto_sp6_S_contig51_13622_1) or (Ecto_sp6_S_contig16_4395_1) or (Ecto_sp6_S_contig21_6554_1) or (Ecto_sp6_S_contig1_285_1) | -
3.1.11.1-RXN | a deoxyribonucleic acid + H2O -> a deoxyribonucleic acid + a 2'-deoxyribonucleoside 5'-monophosphate | cytosol | - | (Ecto_sp6_S_contig53_13804_1) or (Ecto_sp6_S_contig12_2076_1) or (Ecto_sp6_S_contig5_13136_1 and Ecto_sp6_S_contig261_8057_1) or (Ecto_sp6_S_contig21_6640_1) or (Ecto_sp6_S_contig1_147_1) or (Ecto_sp6_S_contig11_1339_1) or (Ecto_sp6_S_contig10_473_1 and Ecto_sp6_S_contig168_4751_1 and Ecto_sp6_S_contig108_1163_1 and Ecto_sp6_S_contig215_6714_1 and Ecto_sp6_S_contig1_221_1 and Ecto_sp6_S_contig215_6717_1 and Ecto_sp6_S_contig125_2426_1 and Ecto_sp6_S_contig215_6715_1) or (Ecto_sp6_S_contig11_1339_1 and Ecto_sp6_S_contig32_9770_1 and Ecto_sp6_S_contig11_1341_1) or (Ecto_sp6_S_contig12_2075_1) or (Ecto_sp6_S_contig261_8056_1 and Ecto_sp6_S_contig2_5862_1) or (Ecto_sp6_S_contig32_9770_1 and Ecto_sp6_S_contig11_1341_1) or (Ecto_sp6_S_contig10_473_1 and Ecto_sp6_S_contig168_4751_1 and Ecto_sp6_S_contig108_1163_1 and Ecto_sp6_S_contig215_6714_1 and Ecto_sp6_S_contig1_221_1 and Ecto_sp6_S_contig215_6717_1) or (Ecto_sp6_S_contig125_2426_1 and Ecto_sp6_S_contig215_6715_1) or (Ecto_sp6_S_contig11_1342_1 and Ecto_sp6_S_contig32_9769_1 and Ecto_sp6_S_contig14_3400_1 and Ecto_sp6_S_contig11_1338_1 and Ecto_sp6_S_contig11_1340_1) | -
DNA-DIRECTED-DNA-POLYMERASE-RXN | a 2'-deoxyribonucleoside 5'-triphosphate + a deoxyribonucleic acid -> diphosphate + a deoxyribonucleic acid | cytosol | - | (Ecto_sp6_S_contig41_11898_1) or (Ecto_sp6_S_contig22_6806_1) or (Ecto_sp6_S_contig48_12900_1) or (Ecto_sp6_S_contig26_7862_1) or (Ecto_sp6_S_contig18_5204_1) or (Ecto_sp6_S_contig156_4309_1) or (Ecto_sp6_S_contig125_2439_1) or (Ecto_sp6_S_contig8_17083_1) or (Ecto_sp6_S_contig87_17812_1) or (Ecto_sp6_S_contig143_3743_1) or (Ecto_sp6_S_contig32_9753_1) or (Ecto_sp6_S_contig7_15913_1) or (Ecto_sp6_S_contig41_11928_1) or (Ecto_sp6_S_contig31_9497_1) or (Ecto_sp6_S_contig250_7801_1) or (Ecto_sp6_S_contig14_3649_1) or (Ecto_sp6_S_contig20_6337_1) or (Ecto_sp6_S_contig64_15294_1) or (Ecto_sp6_S_contig78_16847_1) or (Ecto_sp6_S_contig20_6095_1) or (Ecto_sp6_S_contig105_974_1 and Ecto_sp6_S_contig282_8515_1) or (Ecto_sp6_S_contig41_11934_1) or (Ecto_sp6_S_contig21_6611_1) or (Ecto_sp6_S_contig4_11451_1) or (Ecto_sp6_S_contig160_4640_1) or (Ecto_sp6_S_contig33_9891_1) or (Ecto_sp6_S_contig12_1958_1) or (Ecto_sp6_S_contig133_3095_1 and Ecto_sp6_S_contig34_10214_1) or (Ecto_sp6_S_contig17_4829_1) or (Ecto_sp6_S_contig8_17065_1) or (Ecto_sp6_S_contig227_7043_1 and Ecto_sp6_S_contig107_1082_1) or (Ecto_sp6_S_contig1_38_1) or (Ecto_sp6_S_contig45_12544_1) or (Ecto_sp6_S_contig42_12083_1) or (Ecto_sp6_S_contig78_16908_1) or (Ecto_sp6_S_contig1_83_1) or (Ecto_sp6_S_contig101_804_1) or (Ecto_sp6_S_contig112_1518_1 and Ecto_sp6_S_contig112_1519_1) or (Ecto_sp6_S_contig49_13057_1) or (Ecto_sp6_S_contig103_894_1) or (Ecto_sp6_S_contig81_17364_1) or (Ecto_sp6_S_contig27_8139_1) or (Ecto_sp6_S_contig171_5010_1 and Ecto_sp6_S_contig74_16482_1) or (Ecto_sp6_S_contig4_11663_1) or (Ecto_sp6_S_contig133_3144_1) or (Ecto_sp6_S_contig250_7801_1 and Ecto_sp6_S_contig250_7800_1) or (Ecto_sp6_S_contig43_12255_1 and Ecto_sp6_S_contig43_12256_1) or (Ecto_sp6_S_contig29_8572_1) or (Ecto_sp6_S_contig21_6638_1) or (Ecto_sp6_S_contig14_3650_1) or (Ecto_sp6_S_contig63_15215_1) or (Ecto_sp6_S_contig38_10966_1) or (Ecto_sp6_S_contig112_1519_1) or (Ecto_sp6_S_contig14_3649_1 and Ecto_sp6_S_contig14_3650_1) or (Ecto_sp6_S_contig78_16908_1 and Ecto_sp6_S_contig143_3743_1) or (Ecto_sp6_S_contig171_5012_1) or (Ecto_sp6_S_contig34_10214_1) or (Ecto_sp6_S_contig133_3095_1) or (Ecto_sp6_S_contig13_2672_1) or (Ecto_sp6_S_contig112_1518_1) or (Ecto_sp6_S_contig107_1073_1) or (Ecto_sp6_S_contig14_3648_1) | -
DNA-NUCLEOTIDYLEXOTRANSFERASE-RXN | a 2'-deoxyribonucleoside 5'-triphosphate + a deoxyribonucleic acid <-> diphosphate + a deoxyribonucleic acid | cytosol | - | Ecto_sp6_S_contig160_4640_1 | -
RNA-DIRECTED-DNA-POLYMERASE-RXN: RNA-directed DNA polymerase | a 2'-deoxyribonucleoside 5'-triphosphate + a deoxyribonucleic acid -> diphosphate + a deoxyribonucleic acid | cytosol | - | (Ecto_sp6_S_contig7_16024_1) or (Ecto_sp6_S_contig171_5012_1) or (Ecto_sp6_S_contig7_15864_1 and Ecto_sp6_S_contig7_15850_1 and Ecto_sp6_S_contig7_15865_1) or (Ecto_sp6_S_contig7_15866_1) or (Ecto_sp6_S_contig5_13333_1) or (Ecto_sp6_S_contig7_15864_1) or (Ecto_sp6_S_contig7_15865_1) or (Ecto_sp6_S_contig7_15850_1) or (Ecto_sp6_S_contig49_13119_1) | -
RXN-20927 | a 2'-deoxyribonucleoside 5'-triphosphate + a deoxyribonucleic acid -> a deoxyribonucleic acid + 2 phosphate | cytosol | - | (Ecto_sp6_S_contig20_6337_1) or (Ecto_sp6_S_contig8_17065_1) or (Ecto_sp6_S_contig103_894_1) or (Ecto_sp6_S_contig4_11451_1) or (Ecto_sp6_S_contig64_15294_1) or (Ecto_sp6_S_contig20_6095_1) or (Ecto_sp6_S_contig63_15215_1) or (Ecto_sp6_S_contig26_7862_1) or (Ecto_sp6_S_contig41_11928_1) or (Ecto_sp6_S_contig41_11898_1) or (Ecto_sp6_S_contig12_1958_1) or (Ecto_sp6_S_contig125_2439_1) or (Ecto_sp6_S_contig250_7801_1) or (Ecto_sp6_S_contig45_12544_1) or (Ecto_sp6_S_contig18_5204_1) or (Ecto_sp6_S_contig21_6611_1) or (Ecto_sp6_S_contig48_12900_1) or (Ecto_sp6_S_contig14_3649_1) or (Ecto_sp6_S_contig101_804_1) or (Ecto_sp6_S_contig33_9891_1) or (Ecto_sp6_S_contig171_5010_1 and Ecto_sp6_S_contig74_16482_1) or (Ecto_sp6_S_contig81_17364_1) or (Ecto_sp6_S_contig78_16847_1) or (Ecto_sp6_S_contig105_974_1 and Ecto_sp6_S_contig282_8515_1) or (Ecto_sp6_S_contig31_9497_1) or (Ecto_sp6_S_contig7_15913_1) or (Ecto_sp6_S_contig1_83_1) or (Ecto_sp6_S_contig156_4309_1) or (Ecto_sp6_S_contig22_6806_1) or (Ecto_sp6_S_contig27_8139_1) or (Ecto_sp6_S_contig42_12083_1) or (Ecto_sp6_S_contig4_11663_1) or (Ecto_sp6_S_contig1_38_1) or (Ecto_sp6_S_contig143_3743_1) or (Ecto_sp6_S_contig87_17812_1) or (Ecto_sp6_S_contig32_9753_1) or (Ecto_sp6_S_contig160_4640_1) or (Ecto_sp6_S_contig112_1518_1) or (Ecto_sp6_S_contig8_17083_1) or (Ecto_sp6_S_contig227_7043_1 and Ecto_sp6_S_contig107_1082_1) or (Ecto_sp6_S_contig41_11934_1) or (Ecto_sp6_S_contig17_4829_1) or (Ecto_sp6_S_contig133_3095_1 and Ecto_sp6_S_contig34_10214_1) or (Ecto_sp6_S_contig78_16908_1) or (Ecto_sp6_S_contig112_1518_1 and Ecto_sp6_S_contig112_1519_1) or (Ecto_sp6_S_contig49_13057_1) or (Ecto_sp6_S_contig133_3144_1) or (Ecto_sp6_S_contig14_3650_1) or (Ecto_sp6_S_contig250_7801_1 and Ecto_sp6_S_contig250_7800_1) or (Ecto_sp6_S_contig38_10966_1) or (Ecto_sp6_S_contig112_1519_1) or (Ecto_sp6_S_contig34_10214_1) or (Ecto_sp6_S_contig14_3649_1 and Ecto_sp6_S_contig14_3650_1) or (Ecto_sp6_S_contig43_12255_1 and Ecto_sp6_S_contig43_12256_1) or (Ecto_sp6_S_contig29_8572_1) or (Ecto_sp6_S_contig21_6638_1) or (Ecto_sp6_S_contig78_16908_1 and Ecto_sp6_S_contig143_3743_1) or (Ecto_sp6_S_contig171_5012_1) or (Ecto_sp6_S_contig133_3095_1) or (Ecto_sp6_S_contig13_2672_1) or (Ecto_sp6_S_contig107_1073_1) or (Ecto_sp6_S_contig14_3648_1) | -
DNA-LIGASE-NAD+-RXN: DNA joinase | a 5'-phospho-[DNA] + a [DNA]-3'-hydroxyl + NAD+ -> a deoxyribonucleic acid + AMP + β-nicotinamide D-ribonucleotide + H+ | cytosol | - | (Ecto_sp6_S_contig7_15985_1) or (Ecto_sp6_S_contig9_18158_1) or (Ecto_sp6_S_contig3_9054_1) or (Ecto_sp6_S_contig51_13556_1) or (Ecto_sp6_S_contig133_3144_1) | -
RXN-15712 | a [DNA]-3'-hydroxyl + a 5'-phospho-[DNA] + ADP -> a deoxyribonucleic acid + AMP + phosphate | cytosol | - | (Ecto_sp6_S_contig51_13556_1) or (Ecto_sp6_S_contig3_9054_1) or (Ecto_sp6_S_contig7_15985_1) | -
RXN-15713 | a [DNA]-3'-hydroxyl + a 5'-phospho-[DNA] + GTP -> a deoxyribonucleic acid + GMP + diphosphate | cytosol | - | (Ecto_sp6_S_contig3_9054_1) or (Ecto_sp6_S_contig51_13556_1) or (Ecto_sp6_S_contig7_15985_1) | -
3.2.2.23-RXN: 2,6-diamino-4-hydroxy-5(N-methyl)formamidopyrimidine-DNA glycosylase | a ring-opened 7-methylguanine in DNA + H2O -> 2,6-diamino-4-hydroxy-5-(N-methyl)formamidopyrimidine + a 5'-phospho-[DNA] + a [DNA]-nucleotide-3'-phosphate + 4-oxo-2-pentenal + 2 H+ | cytosol | - | (Ecto_sp6_S_contig2_5959_1) or (Ecto_sp6_S_contig21_6651_1) or (Ecto_sp6_S_contig27_8164_1) or (Ecto_sp6_S_contig4_11471_1) | -
3.3.2.9-RXN: cis-stilbene-oxide hydrolase | H2O + cis-stilbene oxide -> (1R,2R)-1,2-diphenylethane-1,2-diol | cytosol | - | (Ecto_sp6_S_contig20_6309_1) or (Ecto_sp6_S_contig52_13741_1) or (Ecto_sp6_S_contig20_6309_1 and Ecto_sp6_S_contig52_13741_1) | -
3.4.11.1-RXN | a peptide with an N-terminal Xaa-L-proline + H2O -> a proteinogenic amino acid + a peptide with an N-terminal L-proline + H+ | cytosol | - | (Ecto_sp6_S_contig137_3293_1 and Ecto_sp6_S_contig224_7011_1 and Ecto_sp6_S_contig224_7012_1) or (Ecto_sp6_S_contig35_10478_1) or (Ecto_sp6_S_contig4_11231_1) or (Ecto_sp6_S_contig85_17669_1) or (Ecto_sp6_S_contig103_929_1) or (Ecto_sp6_S_contig113_1620_1) or (Ecto_sp6_S_contig224_7011_1) or (Ecto_sp6_S_contig224_7012_1) | -
ORNITHINE--OXO-ACID-AMINOTRANSFERASE-RXN: L-ornithine 5-aminotransferase | L-ornithine + a 2-oxo carboxylate <-> a proteinogenic amino acid + L-glutamate-5-semialdehyde | cytosol | - | Ecto_sp6_S_contig40_11681_1 | -
3.4.11.5-RXN: Pro-X aminopeptidase | a peptide with an N-terminal L-proline + H2O -> L-proline + a peptide | cytosol | - | (Ecto_sp6_S_contig24_7487_1) or (Ecto_sp6_S_contig103_916_1) or (Ecto_sp6_S_contig103_913_1) | -
3.4.11.19-RXN: D-aminopeptidase | a peptide with an N-terminal D-amino acid + H2O -> a peptide + a D-amino acid | cytosol | - | Ecto_sp6_S_contig8_17191_1 | -
3.4.11.2-RXN | a peptide with an N-terminal L-alanine + H2O -> L-alanine + a peptide | cytosol | - | (Ecto_sp6_S_contig3_8876_1) or (Ecto_sp6_S_contig11_1393_1) | -
ALANINE--OXO-ACID-AMINOTRANSFERASE-RXN: alanine-oxo-acid transaminase | L-alanine + a 2-oxo carboxylate <-> pyruvate + an L-amino acid | cytosol | - | (Ecto_sp6_S_contig138_3366_1) or (Ecto_sp6_S_contig5_13224_1) or (Ecto_sp6_S_contig5_13223_1) or (Ecto_sp6_S_contig5_13223_1 and Ecto_sp6_S_contig5_13224_1) | -
RXN-12074 | (R)-4-hydroxy-4-methyl-2-oxoglutarate <-> 2 pyruvate | cytosol | - | (Ecto_sp6_S_contig73_16423_1 and Ecto_sp6_S_contig73_16424_1 and Ecto_sp6_S_contig171_5006_1) or (Ecto_sp6_S_contig73_16423_1 and Ecto_sp6_S_contig171_5006_1) | -
RXN-13990: L-4-hydroxy-2-oxoglutarate aldolase | (4S)-4-hydroxy-2-oxoglutarate <-> glyoxylate + pyruvate | cytosol | - | Ecto_sp6_S_contig3_9125_1 | -
GLYCINE-DEHYDROGENASE-RXN: glycine dehydrogenase | glyoxylate + ammonium + NADH + H+ -> glycine + H2O + NAD+ | cytosol | - | Ecto_sp6_S_contig105_988_1 | -
LTAA-RXN: L-Allothreonine acetaldehyde-lyase | L-allo-threonine <-> glycine + acetaldehyde | cytosol | - | (Ecto_sp6_S_contig49_12974_1) or (Ecto_sp6_S_contig16_4445_1 and Ecto_sp6_S_contig260_8048_1) | -
RXN-20407 | glycine + γ-L-glutamyl-D-alanine + ATP -> norophthalmate + ADP + phosphate + H+ | cytosol | - | Ecto_sp6_S_contig24_7364_1 | -
RXN0-6563: 4-hydroxy-L-threonine aldolase | 4-hydroxy-L-threonine <-> glycine + glycolaldehyde | cytosol | - | (Ecto_sp6_S_contig16_4445_1 and Ecto_sp6_S_contig260_8048_1) or (Ecto_sp6_S_contig49_12974_1) | -
GLYOXYLATE-REDUCTASE-NADP+-RXN: Glycolate:NADP+ oxidoreductase | glyoxylate + NADPH + H+ -> glycolate + NADP+ | cytosol | - | (Ecto_sp6_S_contig39_11153_1 and Ecto_sp6_S_contig304_9329_1) or (Ecto_sp6_S_contig14_3564_1 and Ecto_sp6_S_contig14_3563_1) or (Ecto_sp6_S_contig14_3563_1) | -
RXN0-7229: glycolate dehydrogenase | an electron-transfer quinone + glycolate -> an electron-transfer quinol + glyoxylate | cytosol | - | Ecto_sp6_S_contig83_17530_1 | -
RXN-15816: ubiquinol-cytochrome-c reductase | an electron-transfer quinol [cytosol] + 2 an oxidized c-type cytochrome [extracellular] -> an electron-transfer quinone [cytosol] + 2 H+ [cytosol] + 2 a reduced c-type cytochrome [extracellular] | several | - | (Ecto_sp6_S_contig63_15253_1) or (Ecto_sp6_S_contig16_4495_1) or (Ecto_sp6_S_contig37_10719_1) or (Ecto_sp6_S_contig323_9819_1) or (Ecto_sp6_S_contig88_17876_1) or (Ecto_sp6_S_contig7_16180_1) or (Ecto_sp6_S_contig65_15387_1) | -
1.6.99.5-RXN: DPNH diaphorase | an electron-transfer quinone + NADH + H+ -> an electron-transfer quinol + NAD+ | cytosol | - | (Ecto_sp6_S_contig2_5789_1) or (Ecto_sp6_S_contig41_11965_1) or (Ecto_sp6_S_contig61_14935_1) | -
NQOR-RXN: NADH dehydrogenase (Menaquinone 7 & cpd00418 proton) | an electron-transfer quinone + NAD(P)H + H+ -> NAD(P)+ + an electron-transfer quinol | cytosol | - | (Ecto_sp6_S_contig35_10444_1) or (Ecto_sp6_S_contig19_5511_1) | -
1.1.1.170-RXN: 3beta-hydroxy-4beta-methyl-5alpha-cholest-7-ene-4alpha- | 3β-hydroxy-4β-methyl-5α-cholest-7-ene-4α-carboxylate + NAD(P)+ -> 4α-methyl-5α-cholest-7-en-3-one + CO2 + NAD(P)H | cytosol | - | (Ecto_sp6_S_contig118_1865_1) or (Ecto_sp6_S_contig16_4556_1) | -
NITRATE-REDUCTASE-NADPORNOPH-RXN: NADH:nitrate oxidoreductase | nitrate + NAD(P)H + H+ -> nitrite + H2O + NAD(P)+ | cytosol | - | (Ecto_sp6_S_contig41_11958_1) or (Ecto_sp6_S_contig50_13472_1) or (Ecto_sp6_S_contig47_12727_1) or (Ecto_sp6_S_contig37_10711_1) | -
RXN-14819 | D-glucopyranose 6-phosphate + NAD(P)+ -> 6-phospho D-glucono-1,5-lactone + NAD(P)H + H+ | cytosol | - | (Ecto_sp6_S_contig3_9016_1) or (Ecto_sp6_S_contig20_6206_1) or (Ecto_sp6_S_contig22_6875_1) or (Ecto_sp6_S_contig20_6203_1) or (Ecto_sp6_S_contig20_6206_1 and Ecto_sp6_S_contig20_6203_1) | -
R621-RXN: nitric oxide, NAD(P)H2:oxygen oxidoreductase | 2 nitric oxide + 2 dioxygen + NAD(P)H -> 2 nitrate + NAD(P)+ + H+ | cytosol | - | (Ecto_sp6_S_contig3_9145_1) or (Ecto_sp6_S_contig152_4232_1) or (Ecto_sp6_S_contig69_15835_1 and Ecto_sp6_S_contig178_5119_1) or (Ecto_sp6_S_contig3_9146_1) or (Ecto_sp6_S_contig138_3334_1) or (Ecto_sp6_S_contig69_15835_1 and Ecto_sp6_S_contig178_5119_1 and Ecto_sp6_S_contig138_3334_1) or (Ecto_sp6_S_contig69_15835_1) or (Ecto_sp6_S_contig3_9146_1 and Ecto_sp6_S_contig3_9145_1) or (Ecto_sp6_S_contig147_3855_1 and Ecto_sp6_S_contig181_5318_1) | -
RXN-10745: NAD(P)H oxidase H2O2-forming | NAD(P)H + H+ + dioxygen -> NAD(P)+ + hydrogen peroxide | cytosol | - | (Ecto_sp6_S_contig50_13472_1) or (Ecto_sp6_S_contig19_5501_1) or (Ecto_sp6_S_contig105_1008_1) or (Ecto_sp6_S_contig126_2461_1 and Ecto_sp6_S_contig179_5131_1) or (Ecto_sp6_S_contig35_10381_1) or (Ecto_sp6_S_contig68_15651_1 and Ecto_sp6_S_contig8_17119_1 and Ecto_sp6_S_contig8_17120_1 and Ecto_sp6_S_contig8_17123_1) | -
RXN-12454: Dus1p | NAD(P)H + H+ + a uracil16 in tRNA -> a 5,6-dihydrouracil16 in tRNA + NAD(P)+ | cytosol | - | (Ecto_sp6_S_contig14_3435_1) or (Ecto_sp6_S_contig131_2967_1) or (Ecto_sp6_S_contig63_15213_1) or (Ecto_sp6_S_contig85_17642_1) or (Ecto_sp6_S_contig61_14918_1) or (Ecto_sp6_S_contig143_3764_1) or (Ecto_sp6_S_contig72_16382_1) | -
RXN-12455: Dus1p | a uracil17 in tRNA + NAD(P)H + H+ -> a 5,6-dihydrouracil17 in tRNA + NAD(P)+ | cytosol | - | (Ecto_sp6_S_contig14_3435_1) or (Ecto_sp6_S_contig131_2967_1) or (Ecto_sp6_S_contig63_15213_1) or (Ecto_sp6_S_contig85_17642_1) or (Ecto_sp6_S_contig61_14918_1) or (Ecto_sp6_S_contig143_3764_1) or (Ecto_sp6_S_contig72_16382_1) | -
RXN-12456: Dus2p | a uracil20 in tRNA + NAD(P)H + H+ -> a 5,6-dihydrouracil20 in tRNA + NAD(P)+ | cytosol | - | Ecto_sp6_S_contig33_9909_1 | -
RXN-12457: Dus3p | a uracil47 in tRNA + NAD(P)H + H+ -> a 5,6-dihydrouracil47 in tRNA + NAD(P)+ | cytosol | - | (Ecto_sp6_S_contig9_18305_1) or (Ecto_sp6_S_contig10_598_1) or (Ecto_sp6_S_contig28_8462_1) | -
RXN-12475: Dus4p | a uracil20a in tRNA + NAD(P)H + H+ -> a 5,6-dihydrouracil20a in tRNA + NAD(P)+ | cytosol | - | Ecto_sp6_S_contig63_15213_1 | -
RXN-12476: Dus4p | a uracil20b in tRNA + NAD(P)H + H+ -> a 5,6-dihydrouracil20b in tRNA + NAD(P)+ | cytosol | - | Ecto_sp6_S_contig63_15213_1 | -
RXN-13162: Squalene synthase | 2 (2E,6E)-farnesyl diphosphate + NAD(P)H + H+ -> squalene + 2 diphosphate + NAD(P)+ | cytosol | - | Ecto_sp6_S_contig151_4222_1 | -
RXN66-546 | (3R,5S)-3-hydroxy-1-pyrroline-5-carboxylate + 2 H+ + NAD(P)H -> trans-4-hydroxy-L-proline + NAD(P)+ | cytosol | - | (Ecto_sp6_S_contig37_10774_1 and Ecto_sp6_S_contig70_16199_1 and Ecto_sp6_S_contig37_10776_1) or (Ecto_sp6_S_contig74_16547_1) or (Ecto_sp6_S_contig70_16199_1) or (Ecto_sp6_S_contig37_10774_1) or (Ecto_sp6_S_contig63_15215_1) or (Ecto_sp6_S_contig37_10775_1) | -
RXN-12242: 9,9'-dicis-zeta-carotene desaturase | 9,9'-di-cis-ζ-carotene + 2 an electron-transfer quinone -> prolycopene + 2 an electron-transfer quinol | cytosol | - | Ecto_sp6_S_contig26_8000_1 | -
RXN-19141 | all-trans neurosporene + an electron-transfer quinone -> all-trans-lycopene + an electron-transfer quinol | cytosol | - | Ecto_sp6_S_contig26_8000_1 | -
RXN-19142 | β-zeacarotene + an electron-transfer quinone -> γ-carotene + an electron-transfer quinol | cytosol | - | Ecto_sp6_S_contig26_8000_1 | -
RXN0-7230 | an electron-transfer quinone + choline -> an electron-transfer quinol + betaine aldehyde | cytosol | - | Ecto_sp6_S_contig68_15730_1 | -
RXN-21998: kynurenine-glyoxylate transaminase | L-kynurenine + glyoxylate -> kynurenate + glycine + H2O + H+ | cytosol | - | Ecto_sp6_S_contig14_3429_1 | -
RXN-21999: kynurenine-glyoxylate transaminase | 3-hydroxy-L-kynurenine + glyoxylate -> xanthurenate + glycine + H2O | cytosol | - | Ecto_sp6_S_contig14_3429_1 | -
RXN-18432 | (R)-2-hydroxyglutarate + pyruvate <-> 2-oxoglutarate + (R)-lactate | cytosol | - | (Ecto_sp6_S_contig13_2859_1) or (Ecto_sp6_S_contig41_11915_1) | -
1.14.11.18-RXN: phytanoyl-CoA, 2-oxoglutarate:oxygen oxidoreductase | phytanoyl-CoA + 2-oxoglutarate + dioxygen -> 2-hydroxyphytanoyl-CoA + succinate + CO2 | cytosol | - | Ecto_sp6_S_contig46_12678_1 | -
RXN-15378 | caldariellaquinone + succinate -> caldariellaquinol + fumarate | cytosol | - | (Ecto_sp6_S_contig81_17373_1) or (Ecto_sp6_S_contig37_10780_1) or (Ecto_sp6_S_contig40_11707_1) or (Ecto_sp6_S_contig6_14709_1) | -
FUMARATE-REDUCTASE-NADH-RXN: succinate:NAD+ oxidoreductase | NADH + H+ + fumarate -> succinate + NAD+ | cytosol | - | Ecto_sp6_S_contig3_8927_1 | -
RXN-17810 | an N1-methyladenine in mRNA + dioxygen + 2-oxoglutarate <-> an adenine in mRNA + succinate + CO2 + formaldehyde | cytosol | - | Ecto_sp6_S_contig19_5469_1 | -
RXN-17811 | an N6-methyladenine in mRNA + 2-oxoglutarate + dioxygen <-> an adenine in mRNA + formaldehyde + succinate + CO2 | cytosol | - | (Ecto_sp6_S_contig132_2980_1) or (Ecto_sp6_S_contig214_6705_1 and Ecto_sp6_S_contig40_11671_1) | -
RXN-21393 | menaquinone-9 + succinate -> menaquinol-9 + fumarate | cytosol | - | (Ecto_sp6_S_contig37_10780_1) or (Ecto_sp6_S_contig40_11707_1) or (Ecto_sp6_S_contig81_17373_1) or (Ecto_sp6_S_contig6_14709_1) | -
RXN-22643 | glutathione + fumarate -> S-(2-succinyl)-glutathione | cytosol | - | - | -
SUCCINATE-DEHYDROGENASE-UBIQUINONE6-RXN: succinate dehydrogenase (ubiquinone-6), mitochondrial | ubiquinone-6 + succinate -> ubiquinol-6 + fumarate | cytosol | - | (Ecto_sp6_S_contig37_10780_1) or (Ecto_sp6_S_contig40_11707_1) or (Ecto_sp6_S_contig6_14709_1) or (Ecto_sp6_S_contig81_17373_1) | -
2-HYDROXYGLUTARATE-DEHYDROGENASE-RXN: 2-hydroxyglutarate dehydrogenase | (S)-2-hydroxyglutarate + an oxidized electron carrier <-> 2-oxoglutarate + a reduced two electron carrier | cytosol | - | (Ecto_sp6_S_contig13_2859_1) or (Ecto_sp6_S_contig6_14675_1) or (Ecto_sp6_S_contig41_11915_1) | -
PEPTIDE-ASPARTATE-BETA-DIOXYGENASE-RXN: aspartate beta-hydroxylase | a [protein]-L-aspartate + dioxygen + 2-oxoglutarate -> succinate + CO2 + a [protein]-3-hydroxy-L-aspartate | cytosol | - | (Ecto_sp6_S_contig53_13889_1) or (Ecto_sp6_S_contig2_6066_1) or (Ecto_sp6_S_contig43_12234_1) | -
RXN-11320: collagen proline hydroxylase | a [hypoxia inducible factor (HIF) α subunit]-L-proline + 2-oxoglutarate + dioxygen -> a [hypoxia inducible factor (HIF) α subunit]-trans 4-hyroxy-L-proline + succinate + CO2 | cytosol | - | (Ecto_sp6_S_contig43_12279_1 and Ecto_sp6_S_contig53_13903_1) or (Ecto_sp6_S_contig15_4119_1) | -
RXN-12353: oxidative DNA demethylase | a methylated nucleobase within DNA + dioxygen + 2-oxoglutarate -> a nucleobase within DNA + CO2 + formaldehyde + succinate | cytosol | - | (Ecto_sp6_S_contig19_5469_1) or (Ecto_sp6_S_contig20_6154_1) or (Ecto_sp6_S_contig214_6705_1 and Ecto_sp6_S_contig40_11671_1) or (Ecto_sp6_S_contig12_2005_1) or (Ecto_sp6_S_contig132_2980_1) | -
RXN-13186: [histone-H3]-lysine-36 demethylase | a [histone H3] N6,N6-dimethyl-L-lysine-36 + 2 2-oxoglutarate + 2 dioxygen -> a [histone H3]-L-lysine-36 + 2 succinate + 2 formaldehyde + 2 CO2 | cytosol | - | (Ecto_sp6_S_contig159_4361_1) or (Ecto_sp6_S_contig312_9577_1 and Ecto_sp6_S_contig97_18679_1) or (Ecto_sp6_S_contig10_618_1) or (Ecto_sp6_S_contig52_13689_1) or (Ecto_sp6_S_contig1_167_1) or (Ecto_sp6_S_contig34_10205_1) or (Ecto_sp6_S_contig2_5969_1) or (Ecto_sp6_S_contig90_18359_1) or (Ecto_sp6_S_contig67_15609_1) or (Ecto_sp6_S_contig34_10187_1) or (Ecto_sp6_S_contig13_2832_1) or (Ecto_sp6_S_contig48_12906_1) or (Ecto_sp6_S_contig23_7276_1) or (Ecto_sp6_S_contig2_5943_1) or (Ecto_sp6_S_contig1_310_1) | -
RXN-20619 | 3 S-adenosyl-L-methionine + a [histone H3]-L-lysine-36 -> 3 S-adenosyl-L-homocysteine + a [histone H3] N6,N6,N6-trimethyl-L-lysine-36 + 3 H+ | cytosol | - | (Ecto_sp6_S_contig3_8758_1) or (Ecto_sp6_S_contig22_6862_1) or (Ecto_sp6_S_contig20_6286_1) or (Ecto_sp6_S_contig157_4325_1) or (Ecto_sp6_S_contig52_13753_1) or (Ecto_sp6_S_contig144_3795_1) or (Ecto_sp6_S_contig24_7461_1) or (Ecto_sp6_S_contig45_12561_1) or (Ecto_sp6_S_contig58_14348_1) or (Ecto_sp6_S_contig8_17226_1 and Ecto_sp6_S_contig8_17227_1) or (Ecto_sp6_S_contig20_6097_1) or (Ecto_sp6_S_contig9_18029_1) or (Ecto_sp6_S_contig15_4030_1) or (Ecto_sp6_S_contig2_6018_1) or (Ecto_sp6_S_contig11_1434_1) or (Ecto_sp6_S_contig20_6105_1) or (Ecto_sp6_S_contig45_12566_1) or (Ecto_sp6_S_contig4_11245_1) or (Ecto_sp6_S_contig11_1380_1) or (Ecto_sp6_S_contig45_12562_1) or (Ecto_sp6_S_contig31_9373_1) or (Ecto_sp6_S_contig24_7442_1) or (Ecto_sp6_S_contig44_12364_1) or (Ecto_sp6_S_contig20_6118_1) or (Ecto_sp6_S_contig6_14692_1) or (Ecto_sp6_S_contig15_4060_1) or (Ecto_sp6_S_contig33_9986_1) or (Ecto_sp6_S_contig144_3788_1) or (Ecto_sp6_S_contig74_16555_1) or (Ecto_sp6_S_contig19_5497_1) or (Ecto_sp6_S_contig61_15006_1) or (Ecto_sp6_S_contig1_66_1) or (Ecto_sp6_S_contig12_1992_1) or (Ecto_sp6_S_contig26_7944_1) or (Ecto_sp6_S_contig20_6117_1) or (Ecto_sp6_S_contig92_18396_1) or (Ecto_sp6_S_contig34_10173_1) or (Ecto_sp6_S_contig47_12801_1) or (Ecto_sp6_S_contig11_1381_1) or (Ecto_sp6_S_contig66_15531_1) or (Ecto_sp6_S_contig21_6664_1) or (Ecto_sp6_S_contig19_5459_1) or (Ecto_sp6_S_contig47_12744_1) or (Ecto_sp6_S_contig8_17226_1) or (Ecto_sp6_S_contig6_14692_1 and Ecto_sp6_S_contig6_14693_1) or (Ecto_sp6_S_contig24_7442_1 and Ecto_sp6_S_contig24_7441_1) or (Ecto_sp6_S_contig48_12868_1) or (Ecto_sp6_S_contig19_5496_1 and Ecto_sp6_S_contig19_5497_1) or (Ecto_sp6_S_contig6_14693_1) or (Ecto_sp6_S_contig4_11245_1 and Ecto_sp6_S_contig4_11246_1) or (Ecto_sp6_S_contig36_10596_1 and Ecto_sp6_S_contig163_4689_1) or (Ecto_sp6_S_contig4_11246_1) or (Ecto_sp6_S_contig42_12115_1) or (Ecto_sp6_S_contig20_6118_1 and Ecto_sp6_S_contig20_6097_1) or (Ecto_sp6_S_contig42_12104_1 and Ecto_sp6_S_contig42_12103_1) or (Ecto_sp6_S_contig17_4908_1) or (Ecto_sp6_S_contig68_15738_1) or (Ecto_sp6_S_contig45_12548_1) or (Ecto_sp6_S_contig22_6767_1) or (Ecto_sp6_S_contig100_711_1) or (Ecto_sp6_S_contig57_14290_1) or (Ecto_sp6_S_contig20_6137_1) or (Ecto_sp6_S_contig47_12744_1 and Ecto_sp6_S_contig47_12745_1 and Ecto_sp6_S_contig47_12746_1) or (Ecto_sp6_S_contig10_422_1) or (Ecto_sp6_S_contig7_16070_1) or (Ecto_sp6_S_contig176_5058_1) or (Ecto_sp6_S_contig95_18584_1) | -
RXN-14538 | 7-[(3S)-(3-amino-3-carboxypropyl)]-wyosine37 in tRNAPhe + 2-oxoglutarate + dioxygen -> 7-(2-hydroxy-3-amino-3-carboxypropyl)-wyosine37 in tRNAPhe + succinate + CO2 | cytosol | - | Ecto_sp6_S_contig336_10077_1 and Ecto_sp6_S_contig50_13422_1 | -
RXN-14539 | S-adenosyl-L-methionine + 7-(2-hydroxy-3-amino-3-carboxypropyl)-wyosine37 in tRNAPhe -> 7-[4-methoxy-(2-hydroxy-3-amino-3-carboxypropyl)]-wyosine37 in tRNAPhe + S-adenosyl-L-homocysteine | cytosol | - | Ecto_sp6_S_contig336_10077_1 and Ecto_sp6_S_contig50_13422_1 | -
RXN-14540 | S-adenosyl-L-methionine + 7-[4-methoxy-(2-hydroxy-3-amino-3-carboxypropyl)]-wyosine37 in tRNAPhe + CO2 -> 2-hydroxy-wybutosine37 in tRNAPhe + S-adenosyl-L-homocysteine + 2 H+ | cytosol | - | Ecto_sp6_S_contig336_10077_1 and Ecto_sp6_S_contig50_13422_1 | -
RXN-16701: (S)-alpha-hydroxyglutarate dehydrogenase | (S)-2-hydroxyglutarate + NAD+ <-> 2-oxoglutarate + NADH + H+ | cytosol | - | (Ecto_sp6_S_contig1_76_1) or (Ecto_sp6_S_contig151_4214_1) or (Ecto_sp6_S_contig32_9799_1) | -
RXN-18433 | (R)-2-hydroxyglutarate + oxaloacetate <-> 2-oxoglutarate + (R)-malate | cytosol | - | (Ecto_sp6_S_contig13_2859_1) or (Ecto_sp6_S_contig41_11915_1) | -
RXN-18737: oxidative DNA demethylase | an N1-methyladenine in DNA + 2-oxoglutarate + dioxygen -> an adenine in DNA + CO2 + formaldehyde + succinate | cytosol | - | (Ecto_sp6_S_contig19_5469_1) or (Ecto_sp6_S_contig132_2980_1) or (Ecto_sp6_S_contig20_6154_1) or (Ecto_sp6_S_contig214_6705_1 and Ecto_sp6_S_contig40_11671_1) or (Ecto_sp6_S_contig12_2005_1) | -
RXN-18738: oxidative DNA demethylase | an N3-methylcytosine in DNA + 2-oxoglutarate + dioxygen -> a cytosine in DNA + CO2 + formaldehyde + succinate + H+ | cytosol | - | (Ecto_sp6_S_contig19_5469_1) or (Ecto_sp6_S_contig20_6154_1) or (Ecto_sp6_S_contig214_6705_1 and Ecto_sp6_S_contig40_11671_1) or (Ecto_sp6_S_contig12_2005_1) or (Ecto_sp6_S_contig132_2980_1) | -
DNA-CYTOSINE-5--METHYLTRANSFERASE-RXN: DNA (cytosine-5-)-methyltransferase | S-adenosyl-L-methionine + a cytosine in DNA -> a 5-methylcytosine in DNA + S-adenosyl-L-homocysteine + H+ | cytosol | - | Ecto_sp6_S_contig23_7067_1 | -
RXN-22577: single-stranded DNA(cytosine) aminohydrolase | a cytosine in DNA + H2O -> a uracil in DNA + ammonia | cytosol | - | - | -
RXN0-2584: UDG (ambiguous) | a uracil in DNA + H2O -> a DNA containing an apurinic/apyrimidinic site + uracil | cytosol | - | (Ecto_sp6_S_contig10_569_1) or (Ecto_sp6_S_contig75_16590_1) | -
DIHYDROURACIL-DEHYDROGENASE-NAD+-RXN: dihydropyrimidine dehydrogenase (NAD+) | 5,6-dihydrouracil + NAD+ <-> uracil + NADH + H+ | cytosol | - | Ecto_sp6_S_contig51_13575_1 | -
RXN-18739: oxidative DNA demethylase | 1-methyl-dAMP + 2-oxoglutarate + dioxygen -> dAMP + formaldehyde + succinate + CO2 | cytosol | - | (Ecto_sp6_S_contig19_5469_1) or (Ecto_sp6_S_contig132_2980_1) or (Ecto_sp6_S_contig20_6154_1) or (Ecto_sp6_S_contig214_6705_1 and Ecto_sp6_S_contig40_11671_1) or (Ecto_sp6_S_contig12_2005_1) | -
RXN-21233 | an N1-methyladenine in RNA + 2-oxoglutarate + dioxygen -> an adenine in RNA + CO2 + formaldehyde + succinate | cytosol | - | Ecto_sp6_S_contig19_5469_1 | -
RXN-21235 | an N3-methylcytosine in RNA + 2-oxoglutarate + dioxygen -> a cytosine in RNA + CO2 + formaldehyde + succinate + H+ | cytosol | - | Ecto_sp6_S_contig19_5469_1 | -
RXN-21858 | L-kynurenine + 2-oxoglutarate -> kynurenate + L-glutamate + H2O + H+ | cytosol | - | Ecto_sp6_S_contig14_3429_1 | -
6.1.1.24-RXN: L-glutamate:tRNAGlx ligase (AMP-forming) | L-glutamate + a tRNAGlx + ATP -> an L-glutamyl-[tRNAGlx] + diphosphate + AMP | cytosol | - | Ecto_sp6_S_contig10_451_1 | -
RXN-20406 | L-glutamate + L-alanine + ATP -> γ-L-glutamyl-D-alanine + ADP + phosphate + H+ | cytosol | - | (Ecto_sp6_S_contig1_181_1) or (Ecto_sp6_S_contig159_4365_1 and Ecto_sp6_S_contig36_10615_1) | -
RXN-20716: glutamate formimidoyltransferase | a (6S)-5-formyltetrahydrofolate + L-glutamate -> N-formyl-L-glutamate + a tetrahydrofolate + H+ | cytosol | - | Ecto_sp6_S_contig11_1429_1 | -
RXN-6341 | a (6S)-5-formyltetrahydrofolate + ATP + L-glutamate -> a (6S)-5-formyltetrahydrofolate + ADP + phosphate | cytosol | - | (Ecto_sp6_S_contig55_14054_1 and Ecto_sp6_S_contig246_7561_1) or (Ecto_sp6_S_contig35_10382_1) or (Ecto_sp6_S_contig4_11576_1) or (Ecto_sp6_S_contig181_5314_1 and Ecto_sp6_S_contig197_5669_1) or (Ecto_sp6_S_contig24_7364_1) or (Ecto_sp6_S_contig4_11313_1) or (Ecto_sp6_S_contig55_14052_1) or (Ecto_sp6_S_contig97_18706_1) | -
RXN-21859 | 3-hydroxy-L-kynurenine + 2-oxoglutarate -> xanthurenate + L-glutamate + H2O | cytosol | - | Ecto_sp6_S_contig14_3429_1 | -
RXN0-7280: oxidative DNA demethylase | 1-methyl-dATP + 2-oxoglutarate + dioxygen -> dATP + formaldehyde + succinate + CO2 | cytosol | - | (Ecto_sp6_S_contig19_5469_1) or (Ecto_sp6_S_contig12_2005_1) or (Ecto_sp6_S_contig20_6154_1) or (Ecto_sp6_S_contig132_2980_1) or (Ecto_sp6_S_contig214_6705_1 and Ecto_sp6_S_contig40_11671_1) | -
RXN-14195 | dATP + 2 H2O -> 2 phosphate + 2 H+ + dAMP | cytosol | - | Ecto_sp6_S_contig24_7489_1 | -
RXN-14290 | dATP + 2 hydroxyl radical -> 2-hydroxy-dATP + H2O | cytosol | - | - | -
RXN0-984: oxidative DNA demethylase | N1-methyladenine + dioxygen + 2-oxoglutarate -> adenine + CO2 + formaldehyde + succinate | cytosol | - | (Ecto_sp6_S_contig19_5469_1) or (Ecto_sp6_S_contig214_6705_1 and Ecto_sp6_S_contig40_11671_1) or (Ecto_sp6_S_contig12_2005_1) or (Ecto_sp6_S_contig132_2980_1) or (Ecto_sp6_S_contig20_6154_1) | -
RXN-15139 | adenine + 2 hydroxyl radical -> isoguanine + H2O | cytosol | - | - | -
RXN0-986: oxidative DNA demethylase | an N1-ethyladenine in DNA + 2-oxoglutarate + dioxygen -> an adenine in DNA + acetaldehyde + succinate + CO2 | cytosol | - | (Ecto_sp6_S_contig19_5469_1) or (Ecto_sp6_S_contig214_6705_1 and Ecto_sp6_S_contig40_11671_1) or (Ecto_sp6_S_contig12_2005_1) or (Ecto_sp6_S_contig132_2980_1) or (Ecto_sp6_S_contig20_6154_1) | -
THYMINE-DIOXYGENASE-RXN: Thymine,2-oxoglutarate:oxygen oxidoreductase (7-hydroxylating) | thymine + 2-oxoglutarate + dioxygen -> succinate + CO2 + 5-hydroxymethyluracil | cytosol | - | Ecto_sp6_S_contig16_4516_1 and Ecto_sp6_S_contig16_4515_1 | -
1.17.99.3-RXN: (25R)-3alpha,7alpha,12alpha-trihydroxy-5beta-cholestan-26-oyl-CoA:acceptor 24-oxidoreductase (24R-hydroxylating) | (25R)-3α,7α,12α-trihydroxy-5β-cholestanoyl-CoA + H2O + an oxidized electron carrier <-> (24R,25R)-3α,7α,12α,24-tetrahydroxy-5β-cholestanoyl CoA + a reduced two electron carrier | cytosol | - | Ecto_sp6_S_contig13_2720_1 | -
1.3.99.23-RXN: (13,14)-all-trans-retinol saturase | all-trans-retinol + a reduced two electron carrier -> all-trans-13,14-dihydroretinol + an oxidized electron carrier | cytosol | - | Ecto_sp6_S_contig74_16548_1 | -
CELLOBIOSE-DEHYDROGENASE-ACCEPTOR-RXN: CBOR | β-D-cellobiose + an oxidized electron carrier <-> a reduced two electron carrier + cellobiono-1,5-lactone | cytosol | - | (Ecto_sp6_S_contig68_15730_1) or (Ecto_sp6_S_contig101_819_1) | -
NADPH-DEHYDROGENASE-RXN: NADPH dehydrogenase | NADPH + an oxidized electron carrier + H+ <-> NADP+ + a reduced two electron carrier | cytosol | - | (Ecto_sp6_S_contig61_14935_1) or (Ecto_sp6_S_contig25_7763_1) | -
RXN-20037 | L-cysteine + a carboxy-adenylated-[ThiS sulfur-carrier protein] + a reduced two electron carrier -> L-alanine + a thiocarboxylated-[ThiS sulfur-carrier protein] + AMP + an oxidized electron carrier + 2 H+ | cytosol | - | (Ecto_sp6_S_contig47_12748_1) or (Ecto_sp6_S_contig40_11680_1) or (Ecto_sp6_S_contig7_16052_1) | -
RXN-12413: 15-cis-phytoene:acceptor oxidoreductase (3,4-didehydrolycopene-forming) | 15-cis-phytoene + 5 an oxidized electron carrier -> all-trans-3,4-didehydrolycopene + 5 a reduced two electron carrier | cytosol | - | Ecto_sp6_S_contig1_97_1 | -
RXN-21548: Mo-molybdopterin cofactor sulfurase | MoO2-molybdopterin cofactor + L-cysteine + a reduced two electron carrier -> Mo(O)(S)-molybdopterin cofactor + L-alanine + H2O + an oxidized electron carrier | cytosol | - | (Ecto_sp6_S_contig88_17894_1) or (Ecto_sp6_S_contig55_14158_1) or (Ecto_sp6_S_contig69_15819_1) | -
RXN-18993 | 4,4'-diapolycopene-4-al + H2O + an oxidized electron carrier -> 4,4'-diapolycopene-4-oate + a reduced two electron carrier + H+ | cytosol | - | Ecto_sp6_S_contig49_12975_1 | -
RXN-8667: catalase-peroxidase | a reduced two electron carrier + hydrogen peroxide -> an oxidized electron carrier + 2 H2O | cytosol | - | (Ecto_sp6_S_contig120_2213_1 and Ecto_sp6_S_contig120_2216_1 and Ecto_sp6_S_contig6_14679_1 and Ecto_sp6_S_contig29_8660_1 and Ecto_sp6_S_contig104_942_1 and Ecto_sp6_S_contig29_8661_1 and Ecto_sp6_S_contig120_2214_1 and Ecto_sp6_S_contig49_13109_1) or (Ecto_sp6_S_contig120_2217_1) or (Ecto_sp6_S_contig29_8661_1) or (Ecto_sp6_S_contig6_14679_1) or (Ecto_sp6_S_contig49_13109_1 and Ecto_sp6_S_contig120_2213_1) or (Ecto_sp6_S_contig104_942_1) or (Ecto_sp6_S_contig29_8660_1) | -
RXN0-2101: selenate reductase | selenate + a reduced two electron carrier -> selenite + H2O + an oxidized electron carrier | cytosol | - | (Ecto_sp6_S_contig105_1008_1) or (Ecto_sp6_S_contig35_10381_1) | -
RXN-22604 | (R)-lactate + H+ <-> (R)-lactic acid | cytosol | - | - | -
RXN-22603: LacR | (R)-lactic acid <-> (S)-lactic acid | cytosol | - | - | -
3.4.11.21-RXN: 3.4.21.92-RXN | a peptide with an N-terminal L-aspartate + H2O -> L-aspartate + a peptide | cytosol | - | (Ecto_sp6_S_contig89_17948_1) or (Ecto_sp6_S_contig48_12900_1) | -
3.4.11.9-RXN: 3.4.11.1-RXN | a peptide with an N-terminal Xaa-L-proline + H2O -> a proteinogenic amino acid + a peptide with an N-terminal L-proline + H+ | cytosol | - | (Ecto_sp6_S_contig4_11231_1) or (Ecto_sp6_S_contig113_1620_1) or (Ecto_sp6_S_contig103_929_1) or (Ecto_sp6_S_contig85_17669_1) or (Ecto_sp6_S_contig137_3293_1 and Ecto_sp6_S_contig224_7011_1 and Ecto_sp6_S_contig224_7012_1) or (Ecto_sp6_S_contig224_7011_1) or (Ecto_sp6_S_contig224_7012_1) | -
3.4.13.9-RXN: X-Pro dipeptidase | a dipeptide with a C-terminal L-proline + H2O -> a proteinogenic amino acid + L-proline | cytosol | - | (Ecto_sp6_S_contig119_1903_1) or (Ecto_sp6_S_contig66_15474_1) | -
3.4.14.1-RXN: dipeptidyl-peptidase | a dipeptidyl-peptidase I substrate + H2O -> a dipeptide + a peptide + 2 H+ | cytosol | - | (Ecto_sp6_S_contig98_18744_1) or (Ecto_sp6_S_contig35_10437_1) or (Ecto_sp6_S_contig119_1903_1) | -
3.4.13.19-RXN: MDP | H2O + a dipeptide -> 2 a proteinogenic amino acid | cytosol | - | Ecto_sp6_S_contig53_13834_1 | -
3.4.14.10-RXN: TPP | a tripeptidyl-peptidase II substrate + H2O -> a tripeptide + a peptide + 2 H+ | cytosol | - | (Ecto_sp6_S_contig5_13405_1) or (Ecto_sp6_S_contig1_271_1) or (Ecto_sp6_S_contig30_9258_1) or (Ecto_sp6_S_contig20_6233_1) or (Ecto_sp6_S_contig30_9259_1) or (Ecto_sp6_S_contig6_14655_1) or (Ecto_sp6_S_contig1_270_1) or (Ecto_sp6_S_contig1_276_1) or (Ecto_sp6_S_contig48_12894_1) or (Ecto_sp6_S_contig13_2683_1) or (Ecto_sp6_S_contig5_13411_1) or (Ecto_sp6_S_contig1_274_1) or (Ecto_sp6_S_contig5_13400_1) or (Ecto_sp6_S_contig5_13410_1) or (Ecto_sp6_S_contig116_1767_1) or (Ecto_sp6_S_contig1_275_1) or (Ecto_sp6_S_contig48_12895_1) or (Ecto_sp6_S_contig30_9276_1) or (Ecto_sp6_S_contig30_9265_1 and Ecto_sp6_S_contig30_9264_1) or (Ecto_sp6_S_contig30_9265_1) or (Ecto_sp6_S_contig30_9264_1) or (Ecto_sp6_S_contig30_9256_1) or (Ecto_sp6_S_contig5_13410_1 and Ecto_sp6_S_contig48_12895_1 and Ecto_sp6_S_contig5_13405_1) or (Ecto_sp6_S_contig5_13400_1 and Ecto_sp6_S_contig13_2683_1 and Ecto_sp6_S_contig116_1767_1 and Ecto_sp6_S_contig20_6233_1) or (Ecto_sp6_S_contig13_2683_1 and Ecto_sp6_S_contig5_13400_1 and Ecto_sp6_S_contig5_13411_1 and Ecto_sp6_S_contig116_1767_1 and Ecto_sp6_S_contig20_6233_1) or (Ecto_sp6_S_contig1_270_1 and Ecto_sp6_S_contig1_274_1 and Ecto_sp6_S_contig30_9259_1 and Ecto_sp6_S_contig30_9276_1 and Ecto_sp6_S_contig30_9265_1 and Ecto_sp6_S_contig30_9258_1 and Ecto_sp6_S_contig30_9256_1 and Ecto_sp6_S_contig1_276_1 and Ecto_sp6_S_contig30_9264_1) or (Ecto_sp6_S_contig1_270_1 and Ecto_sp6_S_contig1_276_1 and Ecto_sp6_S_contig30_9258_1 and Ecto_sp6_S_contig30_9256_1) or (Ecto_sp6_S_contig1_271_1 and Ecto_sp6_S_contig1_275_1) | -
3.4.14.2-RXN: dipeptidyl-peptidase | a dipeptidyl-peptidase II substrate + H2O -> a dipeptide + a peptide + 2 H+ | cytosol | - | (Ecto_sp6_S_contig98_18744_1) or (Ecto_sp6_S_contig35_10437_1) or (Ecto_sp6_S_contig119_1903_1) | -
3.4.14.4-RXN: dipeptidyl-peptidase | a dipeptidyl-peptidase III substrate + H2O -> a peptide + a dipeptide + 2 H+ | cytosol | - | (Ecto_sp6_S_contig98_18744_1) or (Ecto_sp6_S_contig35_10437_1) or (Ecto_sp6_S_contig119_1903_1) | -